Transport, extracellular in Bacteroides ovatus ATCC 8483
Subsystem of Bacteroides ovatus ATCC 8483 (cgj-tang/MAMBO_MCMC_run), a genome-scale metabolic model of Bacteroides ovatus ATCC 8483. It holds 67 reactions and 31 genes.
The model file names no subsystems; reactions are grouped by the subsystem or pathway that their identifiers have in BiGG, VMH, KEGG or MetaCyc, so a group may be only a fragment of its pathway.

- 2-Oxobutanoate [extracellular] + H+ [extracellular] ⇌ 2-Oxobutanoate [cytosol] + H+ [cytosol]. 2-Oxobutanoate transport via proton symport, reversible, no gene assigned.
- 4-hydroxybenzoate [extracellular] + H+ [extracellular] ⇌ 4-hydroxybenzoate [cytosol] + H+ [cytosol]. 4-Hydroxybenzoate transport via proton symport, no gene assigned.
- N-acetyl-D-galactosamine [extracellular] + H+ [extracellular] ⇌ N-acetyl-D-galactosamine [cytosol] + H+ [cytosol]. N-acetylgalactosamine reversible transport via proton symport, no gene assigned.
- N-acetyl-D-glucosamine [extracellular] + H+ [extracellular] ⇌ N-acetyl-D-glucosamine [cytosol] + H+ [cytosol]. acgam[c] transport via proton symport, no gene assigned.
- acetate [extracellular] ⇌ acetate [cytosol]. acetate transporter, no gene assigned.
- Adenosine [extracellular] + H+ [extracellular] ⇌ Adenosine [cytosol] + H+ [cytosol]. adenosine transport CNT3, encoded by 0000000.0.peg.4363 [g62].
- L-argininium(1+) [extracellular] + H+ [extracellular] ⇌ L-argininium(1+) [cytosol] + H+ [cytosol]. L-arganine reversible transport via proton symport, no gene assigned.
- ATP [cytosol] + Biotin [extracellular] + H2O [cytosol] → ADP [cytosol] + Biotin [cytosol] + H+ [cytosol] + phosphate [cytosol]. Biotin transport via ABC system, no gene assigned.
- ATP [cytosol] + Cob(I)alamin [extracellular] + H2O [cytosol] → ADP [cytosol] + Cob(I)alamin [cytosol] + H+ [cytosol] + phosphate [cytosol]. Cob(1)alamin transport via ABC system (EC 3.6.3.33), encoded by 0000000.0.peg.2750 [g65] and 0000000.0.peg.2751 [g66] and 0000000.0.peg.3998 [g67].
- Cadmium [cytosol] + H+ [extracellular] + potassium [extracellular] ⇌ Cadmium [extracellular] + H+ [cytosol] + potassium [cytosol]. cadmium transport out via antiport, reversible, encoded by 0000000.0.peg.3252 [g199].
- ATP [cytosol] + N,N-diacetylchitobiose [extracellular] + H2O [cytosol] → ADP [cytosol] + N,N-diacetylchitobiose [cytosol] + H+ [cytosol] + phosphate [cytosol]. Chitobiose transport via ABC system, no gene assigned.
- CO2 [extracellular] ⇌ CO2 [cytosol]. CO2 transporter via diffusion, no gene assigned.
- Cytidine [extracellular] + H+ [extracellular] ⇌ Cytidine [cytosol] + H+ [cytosol]. cytidine transport in via proton symport, reversible, encoded by 0000000.0.peg.4363 [g62].
- 2-deoxyadenosine [extracellular] + H+ [extracellular] ⇌ 2-deoxyadenosine [cytosol] + H+ [cytosol]. deoxyadenosine transport in via proton symport reversible, encoded by 0000000.0.peg.4363 [g62].
- Deoxycytidine [extracellular] + H+ [extracellular] ⇌ Deoxycytidine [cytosol] + H+ [cytosol]. deoxycytidine transport in via proton symport reversible, encoded by 0000000.0.peg.4363 [g62].
- laurate [extracellular] ⇌ laurate [cytosol]. Fatty acid (dodecanoate) transport via facilitated irreversible diffusion, no gene assigned.
- Deoxyguanosine [extracellular] + H+ [extracellular] → Deoxyguanosine [cytosol] + H+ [cytosol]. deoxyguanosine transport in via proton symport, encoded by 0000000.0.peg.4363 [g62].
- Deoxyinosine [extracellular] + H+ [extracellular] → Deoxyinosine [cytosol] + H+ [cytosol]. deoxyinosine transport in via proton symport, encoded by 0000000.0.peg.4363 [g62].
- Deoxyuridine [extracellular] + H+ [extracellular] → Deoxyuridine [cytosol] + H+ [cytosol]. deoxyuridine transport in via proton symport, encoded by 0000000.0.peg.4363 [g62].
- H+ [extracellular] + (R)-lactate [extracellular] ⇌ H+ [cytosol] + (R)-lactate [cytosol]. D-lactate transport via proton symport, no gene assigned.
- Formate [extracellular] ⇌ Formate [cytosol]. formate transport via diffusion, no gene assigned.
- D-Fructose [extracellular] + H+ [extracellular] ⇌ D-Fructose [cytosol] + H+ [cytosol]. D-fructose transport in via proton symport reversible, no gene assigned.
- 2 L-fucose [extracellular] + H+ [extracellular] ⇌ 2 L-fucose [cytosol] + H+ [cytosol]. L-fucose transport via proton symport (2 per proton), no gene assigned.
- D-Glucosamine [extracellular] + H+ [extracellular] ⇌ D-Glucosamine [cytosol] + H+ [cytosol]. glucosamine transport (proton symport), no gene assigned.
- glycolaldehyde [extracellular] ⇌ glycolaldehyde [cytosol]. Glycoaldehydye reversible transport, no gene assigned.
- Glycylleucine + H2O ⇌ Glycine + L-leucine in the cytosol. hydrolysis of Glycylleucine in the small intestine for cellular uptake (EC 3.4.11.2), encoded by 0000000.0.peg.3713 [g104] or 0000000.0.peg.4102 [g105] or 0000000.0.peg.42 [g106] or 0000000.0.peg.648 [g107].
- Glycylproline + H2O ⇌ Glycine + L-proline in the cytosol. hydrolysis of Prolylglycine in the small intestine for cellular uptake (EC 3.4.13.18), encoded by 0000000.0.peg.3713 [g104] or 0000000.0.peg.4102 [g105] or 0000000.0.peg.42 [g106] or 0000000.0.peg.648 [g107].
- Glycine [extracellular] + H+ [extracellular] ⇌ Glycine [cytosol] + H+ [cytosol]. glycine reversible transport via proton symport, no gene assigned.
- Sodium [extracellular] + L-proline [extracellular] ⇌ Sodium [cytosol] + L-proline [cytosol]. proline transporter, encoded by 0000000.0.peg.1141 [g647].
- ATP [cytosol] + Glycyl-L-methionine [extracellular] + H2O [cytosol] → ADP [cytosol] + Glycyl-L-methionine [cytosol] + H+ [cytosol] + phosphate [cytosol]. Glycyl-L-methionine transport via ABC system, no gene assigned.
- Guanosine [extracellular] + H+ [extracellular] ⇌ Guanosine [cytosol] + H+ [cytosol]. guanosine transport in via proton symport reversible, encoded by 0000000.0.peg.4363 [g62].
- H2O [extracellular] ⇌ H2O [cytosol]. H2O transport via diffusion, no gene assigned.
- Hydrogen sulfide [extracellular] ⇌ Hydrogen sulfide [cytosol]. h2s transport (diffusion), no gene assigned.
- Hexadecanoate (n-C16:0) [extracellular] ⇌ Hexadecanoate (n-C16:0) [cytosol]. fatty acid transport via diffusion, no gene assigned.
- ATP [cytosol] + H2O [cytosol] + Hg2+ [cytosol] → ADP [cytosol] + H+ [cytosol] + Hg2+ [extracellular] + phosphate [cytosol]. Mercury (Hg+2) ABC transporter, encoded by 0000000.0.peg.3446 [g197] or 0000000.0.peg.556 [g198].
- ATP [cytosol] + H2O [cytosol] + potassium [extracellular] → ADP [cytosol] + H+ [extracellular] + potassium [cytosol] + phosphate [cytosol]. H+/K+ gastric/non-gastric P-ATPase and ABC ATPase (EC 3.6.3.10), encoded by 0000000.0.peg.2505 [g403] and 0000000.0.peg.2506 [g404] and 0000000.0.peg.2507 [g405].
- H+ [extracellular] + Indole [extracellular] ⇌ H+ [cytosol] + Indole [cytosol]. Indole transport via proton symport, reversible, no gene assigned.
- ATP [cytosol] + H2O [cytosol] + Chicory inulin, 30 monosaccharide units (29 fru, 1 glc) on average [extracellular] → ADP [cytosol] + H+ [cytosol] + Chicory inulin, 30 monosaccharide units (29 fru, 1 glc) on average [cytosol] + phosphate [cytosol]. Inulin import through ABC transport system, no gene assigned.
- H+ [extracellular] + Isobutyrate, 2-Methylpropanoate [extracellular] ⇌ H+ [cytosol] + Isobutyrate, 2-Methylpropanoate [cytosol]. Isobutyrate transport via proton symport, no gene assigned.
- H+ [extracellular] + Isocaproate [extracellular] ⇌ H+ [cytosol] + Isocaproate [cytosol]. Isocaproate transport via proton symport, no gene assigned.
- H+ [extracellular] + Isovalerate, 3-Methylbutanoate [extracellular] ⇌ H+ [cytosol] + Isovalerate, 3-Methylbutanoate [cytosol]. Isovalerate transport via proton symport, no gene assigned.
- H+ [extracellular] + (S)-lactate [extracellular] ⇌ H+ [cytosol] + (S)-lactate [cytosol]. L-lactate reversible transport via proton symport, encoded by 0000000.0.peg.3524 [g487].
- methanol [extracellular] ⇌ methanol [cytosol]. Methanol diffusion (EC 2.3.1.85), no gene assigned.
- H+ [extracellular] + L-methionine [extracellular] ⇌ H+ [cytosol] + L-methionine [cytosol]. L-methionine reversible transport via proton symport, no gene assigned.
- H+ [cytosol] + Nicotinate [cytosol] ⇌ H+ [extracellular] + Nicotinate [extracellular]. Nicotinic acid transport by proton symport reversible, no gene assigned.
- H+ [extracellular] + Sodium [cytosol] ⇌ H+ [cytosol] + Sodium [extracellular]. sodium proton antiporter (H:NA is 1:1), encoded by 0000000.0.peg.2554 [g547] or 0000000.0.peg.2554 [g547] or 0000000.0.peg.2930 [g548] or 0000000.0.peg.2930 [g548].
- Ammonium [extracellular] ⇌ Ammonium [cytosol]. NH4tb (EC 3.2.1.18), encoded by 0000000.0.peg.3205 [g552].
- O2 [extracellular] ⇌ O2 [cytosol]. o2 transport (diffusion) (EC 3.1.3.5), no gene assigned.
- octadecanoate (n-C18:0) [extracellular] ⇌ octadecanoate (n-C18:0) [cytosol]. fatty acid transport via diffusion, no gene assigned.
- ATP [cytosol] + H2O [cytosol] + Lead [cytosol] → ADP [cytosol] + H+ [cytosol] + Lead [extracellular] + phosphate [cytosol]. Lead (Pb+2) ABC transporter, encoded by 0000000.0.peg.3446 [g197] or 0000000.0.peg.556 [g198].
- H+ [extracellular] + phosphate [extracellular] ⇌ H+ [cytosol] + phosphate [cytosol]. PIt6b (EC 3.2.1.18), encoded by 0000000.0.peg.1058 [g623] or 0000000.0.peg.4638 [g624].
- 3 Sodium [extracellular] + phosphate [extracellular] → 3 Sodium [cytosol] + phosphate [cytosol]. PIt7ir, encoded by 0000000.0.peg.575 [g625].
- H+ [cytosol] + propionate [cytosol] ⇌ H+ [extracellular] + propionate [extracellular]. Propionate transport via proton symport reversible, no gene assigned.
- H+ [cytosol] + Diphosphate [cytosol] → H+ [extracellular] + Diphosphate [extracellular]. Diphosphate export via proton symport, encoded by 0000000.0.peg.1058 [g623] or 0000000.0.peg.4638 [g624].
- Pyridoxamine [extracellular] ⇌ Pyridoxamine [cytosol]. pyridoxamine transport via diffusion (EC 4.2.3.12), encoded by 411476.11.peg.4480 [g288].
- Pyridoxine [extracellular] ⇌ Pyridoxine [cytosol]. pyridoxine transport via diffusion (EC 3.4.2.1), encoded by 411476.11.peg.4480 [g288].
- Pyridoxal [extracellular] ⇌ Pyridoxal [cytosol]. Pyridoxal transport (EC 3.4.2.1), encoded by 411476.11.peg.4480 [g288].
- H+ [extracellular] + L-Rhamnose [extracellular] ⇌ H+ [cytosol] + L-Rhamnose [cytosol]. L-rhamnose transport via proton symport, encoded by 0000000.0.peg.3051 [g671].
- ATP [cytosol] + H2O [cytosol] + Stachyose [extracellular] → ADP [cytosol] + H+ [cytosol] + phosphate [cytosol] + Stachyose [cytosol]. stachyose transport via ABC system (import), no gene assigned.
- H+ [extracellular] + Succinate [extracellular] ⇌ H+ [cytosol] + Succinate [cytosol]. succinate transport via proton symport, no gene assigned.
- H+ [extracellular] + Sucrose [extracellular] → H+ [cytosol] + Sucrose [cytosol]. sucrose transport in via proton symport, no gene assigned.
- H+ [extracellular] + Thymidine [extracellular] ⇌ H+ [cytosol] + Thymidine [cytosol]. thymidine transport in via proton symport reversible, encoded by 0000000.0.peg.4363 [g62].
- tetradecanoate (n-C14:0) [extracellular] ⇌ tetradecanoate (n-C14:0) [cytosol]. tetradecanoate (transport), no gene assigned.
- Urea [extracellular] ⇌ Urea [cytosol]. Urea transport via facilitate diffusion (EC 2.7.4.14), no gene assigned.
- H+ [extracellular] + Uridine [extracellular] ⇌ H+ [cytosol] + Uridine [cytosol]. uridine transport in via proton symport reversible, encoded by 0000000.0.peg.4363 [g62].
- aldehydo-D-xylose [extracellular] ⇌ aldehydo-D-xylose [cytosol]. D-xylose reversible transport (EC 1.1.1.204), encoded by 0000000.0.peg.1653 [g769] or (0000000.0.peg.1675 [g770] and 0000000.0.peg.1676 [g771]) or 0000000.0.peg.1814 [g772] or 0000000.0.peg.267 [g773] or 0000000.0.peg.3743 [g774].
- Chloride [extracellular] ⇌ Chloride [cytosol]. Major Facilitator(MFS) TCDB:2.A.1.14.6, encoded by 0000000.0.peg.1453 [g884].

Genes: 0000000.0.peg.4363, 0000000.0.peg.2750, 0000000.0.peg.2751, 0000000.0.peg.3998, 0000000.0.peg.3252, 0000000.0.peg.3713, 0000000.0.peg.4102, 0000000.0.peg.42, 0000000.0.peg.648, 0000000.0.peg.3446, 0000000.0.peg.556, 0000000.0.peg.2505, 0000000.0.peg.2506, 0000000.0.peg.2507, 0000000.0.peg.3524, 0000000.0.peg.2554, 0000000.0.peg.2930, 0000000.0.peg.3205, 0000000.0.peg.1058, 0000000.0.peg.4638, 0000000.0.peg.575, 0000000.0.peg.1141, 411476.11.peg.4480, 0000000.0.peg.3051, 0000000.0.peg.1653, 0000000.0.peg.1675, 0000000.0.peg.1676, 0000000.0.peg.1814, 0000000.0.peg.267, 0000000.0.peg.3743, 0000000.0.peg.1453